# Biosynthesis of secondary metabolites - Algoriphagus sanaruensis (part 2 of 3)
KEGG pathway alm01110
Organism: Algoriphagus sanaruensis (Prokaryotes > Bacteria > Bacteroidota > Algoriphagus)
Genes are placed on KEGG's reference pathway by orthology. The organism may not use every step.

[Siroheme biosynthesis, glutamyl-tRNA => siroheme (module M00846, partly present)]
4) Porphobilinogen <=> Hydroxymethylbilane. Reaction R00084 (AO498_16365), as in step 5 of module M00121.
5) Hydroxymethylbilane <=> Uroporphyrinogen III. Reaction R03165 (AO498_01430), as in step 6 of module M00121.
6) Uroporphyrinogen III <=> Precorrin 2. 2 S-Adenosyl-L-methionine + Uroporphyrinogen III <=> 2 S-Adenosyl-L-homocysteine + Precorrin 2 (R03194, EC 2.1.1.107). Catalysed by uroporphyrin-III C-methyltransferase: AO498_01245.
7) Precorrin 2 <=> Sirohydrochlorin. Precorrin 2 + NAD+ <=> Sirohydrochlorin + NADH + H+ (R03947, EC 1.3.1.76). Catalysed by precorrin-2 dehydrogenase: AO498_01240.
8) Sirohydrochlorin <=> Siroheme. Reaction R02864. No gene is listed for this step.

[Shikimate pathway, phosphoenolpyruvate + erythrose-4P => chorismate (module M00022, partly present)]
1) Phosphoenolpyruvate + D-Erythrose 4-phosphate <=> 2-Dehydro-3-deoxy-D-arabino-heptonate 7-phosphate. Phosphoenolpyruvate + D-Erythrose 4-phosphate + H2O <=> 2-Dehydro-3-deoxy-D-arabino-heptonate 7-phosphate + Orthophosphate (R01826, EC 2.5.1.54). Catalysed by 3-deoxy-7-phosphoheptulonate synthase: AO498_14495.
2) 2-Dehydro-3-deoxy-D-arabino-heptonate 7-phosphate <=> 3-Dehydroquinate. 2-Dehydro-3-deoxy-D-arabino-heptonate 7-phosphate <=> 3-Dehydroquinate + Orthophosphate (R03083, EC 4.2.3.4). Catalysed by 3-dehydroquinate synthase: aroB (AO498_02530), AO498_07620.
3) 3-Dehydroquinate <=> 3-Dehydroshikimate. 3-Dehydroquinate <=> 3-Dehydroshikimate + H2O (R03084, EC 4.2.1.10). Catalysed by 3-dehydroquinate dehydratase II: AO498_04230.
4) 3-Dehydroshikimate <=> Shikimate. Reaction R02413. No gene is listed for this step.
5) Shikimate <=> Shikimate 3-phosphate. ATP + Shikimate <=> ADP + Shikimate 3-phosphate (R02412, EC 2.7.1.71). Catalysed by shikimate kinase: AO498_06905.
6) Shikimate 3-phosphate <=> 5-O-(1-Carboxyvinyl)-3-phosphoshikimate. Phosphoenolpyruvate + Shikimate 3-phosphate <=> Orthophosphate + 5-O-(1-Carboxyvinyl)-3-phosphoshikimate (R03460, EC 2.5.1.19). Catalysed by 3-phosphoshikimate 1-carboxyvinyltransferase: AO498_07615.
7) 5-O-(1-Carboxyvinyl)-3-phosphoshikimate <=> Chorismate. 5-O-(1-Carboxyvinyl)-3-phosphoshikimate <=> Chorismate + Orthophosphate (R01714, EC 4.2.3.5). Catalysed by chorismate synthase: AO498_04215.

[Glyoxylate cycle (module M00012, partly present)]
1) Acetyl-CoA + Oxaloacetate <=> Citrate. Citrate + CoA <=> Acetyl-CoA + H2O + Oxaloacetate (R00351, EC 2.3.3.1). Catalysed by citrate synthase: gltA (AO498_14260).
2) Citrate <=> cis-Aconitate. Citrate <=> cis-Aconitate + H2O (R01325, EC 4.2.1.3). Catalysed by aconitate hydratase: AO498_13280.
3) cis-Aconitate <=> Isocitrate. Isocitrate <=> cis-Aconitate + H2O (R01900, EC 4.2.1.3). Catalysed by aconitate hydratase: AO498_13280.
4) Isocitrate <=> Glyoxylate. Reaction R00479. No gene is listed for this step.
5) Acetyl-CoA + Glyoxylate => (S)-Malate. Reaction R00472 or R00473 then R10612. No gene is listed for this step.
6) (S)-Malate <=> Oxaloacetate. (S)-Malate + NAD+ <=> Oxaloacetate + NADH + H+ (R00342, EC 1.1.1.37). Catalysed by malate dehydrogenase: AO498_05730.

[Pantothenate biosynthesis, valine/L-aspartate => pantothenate (module M00119, partly present)]
1) L-Valine <=> 3-Methyl-2-oxobutanoic acid. Reaction R01214 (AO498_06115, AO498_12295), as in step 5 of module M00019.
2) 3-Methyl-2-oxobutanoic acid <=> 2-Dehydropantoate. 5,10-Methylenetetrahydrofolate + 3-Methyl-2-oxobutanoic acid + H2O <=> Tetrahydrofolate + 2-Dehydropantoate (R01226, EC 2.1.2.11). Catalysed by 3-methyl-2-oxobutanoate hydroxymethyltransferase: AO498_00870.
3) 2-Dehydropantoate <=> (R)-Pantoate. Reaction R02472. No gene is listed for this step.
4) New starting compound: L-Aspartate <=> beta-Alanine. L-Aspartate <=> beta-Alanine + CO2 (R00489, EC 4.1.1.11). Catalysed by aspartate 1-decarboxylase: AO498_03920; tyrosine decarboxylase / aspartate 1-decarboxylase: AO498_15635.
5) (R)-Pantoate + beta-Alanine <=> Pantothenate. ATP + (R)-Pantoate + beta-Alanine <=> AMP + Diphosphate + Pantothenate (R02473, EC 6.3.2.1). Catalysed by pantoate--beta-alanine ligase: AO498_03925.

[Ornithine-ammonia cycle (module M00978, partly present)]
1) Ammonia <=> L-Glutamine. ATP + L-Glutamate + Ammonia <=> ADP + Orthophosphate + L-Glutamine (R00253, EC 6.3.1.2). Catalysed by glutamine synthetase: AO498_09145.
2) L-Glutamine <=> Carbamoyl phosphate. 2 ATP + L-Glutamine + HCO3- + H2O <=> 2 ADP + Orthophosphate + L-Glutamate + Carbamoyl phosphate (R00575, EC 6.3.5.5). Catalysed by carbamoyl-phosphate synthase large subunit: AO498_04415; carbamoyl-phosphate synthase small subunit: AO498_05665.
3) Carbamoyl phosphate <=> L-Citrulline. Reaction R01398. No gene is listed for this step.
4) L-Citrulline <=> N-(L-Arginino)succinate. ATP + L-Citrulline + L-Aspartate <=> AMP + Diphosphate + N-(L-Arginino)succinate (R01954, EC 6.3.4.5). Catalysed by argininosuccinate synthase: AO498_11160.
5) N-(L-Arginino)succinate <=> L-Arginine. N-(L-Arginino)succinate <=> Fumarate + L-Arginine (R01086, EC 4.3.2.1). Catalysed by argininosuccinate lyase: AO498_11130.
6) L-Arginine <=> CO2 + Ammonia. Reaction R13308. No gene is listed for this step.

[Phenylalanine biosynthesis, chorismate => phenylpyruvate => phenylalanine (module M00024, partly present)]
1) Chorismate <=> Prephenate (R01715, EC 5.4.99.5). Catalysed by chorismate mutase: AO498_07625.
2) Prephenate <=> Phenylpyruvate. Prephenate <=> Phenylpyruvate + H2O + CO2 (R01373, EC 4.2.1.51). Catalysed by prephenate dehydratase: AO498_07610.
3) Phenylpyruvate <=> L-Phenylalanine. L-Phenylalanine + 2-Oxoglutarate <=> Phenylpyruvate + L-Glutamate (R00694, EC 2.6.1.1, 2.6.1.9). Catalysed by aspartate aminotransferase: AO498_00600; histidinol-phosphate aminotransferase: AO498_12810, AO498_12960.

[C10-C20 isoprenoid biosynthesis, bacteria (module M00364, partly present)]
1) Dimethylallyl diphosphate + Isopentenyl diphosphate <=> Geranyl diphosphate. Dimethylallyl diphosphate + Isopentenyl diphosphate <=> Diphosphate + Geranyl diphosphate (R01658, EC 2.5.1.1). Catalysed by geranylgeranyl diphosphate synthase, type II: AO498_00640.
2) Geranyl diphosphate + Isopentenyl diphosphate <=> trans,trans-Farnesyl diphosphate. Geranyl diphosphate + Isopentenyl diphosphate <=> Diphosphate + trans,trans-Farnesyl diphosphate (R02003, EC 2.5.1.10). Catalysed by geranylgeranyl diphosphate synthase, type II: AO498_00640.
3) trans,trans-Farnesyl diphosphate + Isopentenyl diphosphate <=> Geranylgeranyl diphosphate. trans,trans-Farnesyl diphosphate + Isopentenyl diphosphate <=> Diphosphate + Geranylgeranyl diphosphate (R02061, EC 2.5.1.29). Catalysed by geranylgeranyl diphosphate synthase, type II: AO498_00640.

[Lutein biosynthesis, plants, lycopene => lutein (module M01040, partly present)]
1) Lycopene <=> delta-Carotene. Reaction R06963. No gene is listed for this step.
2) delta-Carotene <=> alpha-Carotene (R06962, EC 5.5.1.19). Catalysed by lycopene beta-cyclase: AO498_12730.
3) alpha-Carotene <=> Zeinoxanthin. alpha-Carotene + 2 Reduced ferredoxin + H+ + Oxygen <=> Zeinoxanthin + 2 Oxidized ferredoxin + H2O (R07530, EC 1.14.15.24). Catalysed by beta-carotene 3-hydroxylase: AO498_03170.
4) Zeinoxanthin <=> Lutein. Reaction R07531. No gene is listed for this step.

[Further reactions]
3-Oxo-OPC8-CoA <=> OPC6-CoA. OPC6-CoA + Acetyl-CoA <=> CoA + 3-Oxo-OPC8-CoA (R07891, EC 2.3.1.16). Catalysed by acetyl-CoA acyltransferase: AO498_02775.
3-Oxo-OPC6-CoA <=> OPC4-CoA. OPC4-CoA + Acetyl-CoA <=> CoA + 3-Oxo-OPC6-CoA (R07895, EC 2.3.1.16). Catalysed by acetyl-CoA acyltransferase: AO498_02775.
3-Oxo-OPC4-CoA <=> (+)-7-Isojasmonic acid CoA. (+)-7-Isojasmonic acid CoA + Acetyl-CoA <=> CoA + 3-Oxo-OPC4-CoA (R07899, EC 2.3.1.16). Catalysed by acetyl-CoA acyltransferase: AO498_02775.
Acetyl-CoA <=> Acetoacetyl-CoA. 2 Acetyl-CoA <=> CoA + Acetoacetyl-CoA (R00238, EC 2.3.1.16, 2.3.1.9). Catalysed by acetyl-CoA C-acetyltransferase: AO498_10185; acetyl-CoA acyltransferase: AO498_02775.
Glycine <=> L-Serine. 5,10-Methylenetetrahydrofolate + Glycine + H2O <=> Tetrahydrofolate + L-Serine (R00945, EC 2.1.2.1). Catalysed by glycine hydroxymethyltransferase: glyA (AO498_02185).
Hydroxypyruvate <=> D-Glycerate. D-Glycerate + NAD+ <=> Hydroxypyruvate + NADH + H+ (R01388, EC 1.1.1.81). Catalysed by glyoxylate/hydroxypyruvate reductase: AO498_10525.
Hydroxypyruvate <=> D-Glycerate. D-Glycerate + NADP+ <=> Hydroxypyruvate + NADPH + H+ (R01392, EC 1.1.1.79, 1.1.1.81). Catalysed by glyoxylate/hydroxypyruvate reductase: AO498_10525.
Glycine <=> Ammonia. Glycine + Tetrahydrofolate + NAD+ <=> 5,10-Methylenetetrahydrofolate + Ammonia + CO2 + NADH + H+ (R01221, EC 1.4.1.27). Catalysed by glycine cleavage system P protein (glycine dehydrogenase): AO498_00825; dihydrolipoyl dehydrogenase: AO498_05350, AO498_16420; glycine cleavage system T protein (aminomethyltransferase): AO498_07765; glycine cleavage system H protein: AO498_14680.
2-Methoxy-6-all-trans-polyprenyl-1,4-benzoquinol <=> 5-Methoxy-2-methyl-3-(all-trans-polyprenyl)benzene-1,4-diol. S-Adenosyl-L-methionine + 2-Methoxy-6-all-trans-polyprenyl-1,4-benzoquinol <=> S-Adenosyl-L-homocysteine + 5-Methoxy-2-methyl-3-(all-trans-polyprenyl)benzene-1,4-diol (R09737, EC 2.1.1.201). Catalysed by demethylmenaquinone methyltransferase / 2-methoxy-6-polyprenyl-1,4-benzoquinol methylase: AO498_04905.
D-Mannose 6-phosphate <=> D-Mannose 1-phosphate (R01818, EC 5.4.2.8). Catalysed by phosphomannomutase: AO498_04100.
D-Mannose 1-phosphate <=> GDP-mannose. GTP + D-Mannose 1-phosphate <=> Diphosphate + GDP-mannose (R00885, EC 2.7.7.13). Catalysed by mannose-1-phosphate guanylyltransferase: AO498_08570, AO498_13895.
Anthraniloyl-CoA <=> 2-Methylquinolin-4-ol. Anthraniloyl-CoA + 2 Malonyl-CoA <=> 2-Methylquinolin-4-ol + 3 CO2 + 3 CoA (R12049, EC 2.3.1.-). Catalysed by acyl carrier protein: AO498_13200.
Indoleglycerol phosphate <=> Indole. Indoleglycerol phosphate <=> Indole + D-Glyceraldehyde 3-phosphate (R02340, EC 4.2.1.20). Catalysed by tryptophan synthase alpha chain: AO498_14500; tryptophan synthase beta chain: AO498_14505.
L-Methionine <=> S-Adenosyl-L-methionine. Orthophosphate + Diphosphate + S-Adenosyl-L-methionine <=> ATP + L-Methionine + H2O (R00177, EC 2.5.1.6). Catalysed by S-adenosylmethionine synthetase: AO498_01235.
L-Tryptophan <=> Tryptamine. L-Tryptophan <=> Tryptamine + CO2 (R00685, EC 4.1.1.105, 4.1.1.28). Catalysed by aromatic-L-amino-acid/L-tryptophan decarboxylase: AO498_03115.
ADP-glucose <=> Amylose. ADP-glucose + Amylose <=> ADP + Amylose (R02421, EC 2.4.1.21). Catalysed by starch synthase: AO498_03930.
Amylose <=> Starch (R02110, EC 2.4.1.18). Catalysed by 1,4-alpha-glucan branching enzyme: AO498_09135.
L-Serine <=> O-Acetyl-L-serine. L-Serine + Acetyl-CoA <=> O-Acetyl-L-serine + CoA (R00586, EC 2.3.1.30). Catalysed by serine O-acetyltransferase: AO498_05685.
L-Ornithine <=> D-Ornithine (R00672, EC 5.1.1.12). Catalysed by ornithine racemase: AO498_16105.
L-Arogenate <=> L-Phenylalanine. L-Arogenate <=> L-Phenylalanine + H2O + CO2 (R00691, EC 4.2.1.51). Catalysed by prephenate dehydratase: AO498_07610.
trans,trans-Farnesyl diphosphate <=> di-trans,poly-cis-Undecaprenyl diphosphate. trans,trans-Farnesyl diphosphate + 8 Isopentenyl diphosphate <=> di-trans,poly-cis-Undecaprenyl diphosphate + 8 Diphosphate (R06447, EC 2.5.1.31). Catalysed by undecaprenyl diphosphate synthase: AO498_01565.
trans,trans-Farnesyl diphosphate <=> all-trans-Octaprenyl diphosphate. trans,trans-Farnesyl diphosphate + 5 Isopentenyl diphosphate <=> all-trans-Octaprenyl diphosphate + 5 Diphosphate (R09248, EC 2.5.1.90). Catalysed by octaprenyl-diphosphate synthase: AO498_00940.
S-Farnesyl protein <=> Protein C-terminal S-farnesyl-L-cysteine. S-Farnesyl protein + H2O <=> Protein C-terminal S-farnesyl-L-cysteine + Peptide (R09845, EC 3.4.24.84). Catalysed by STE24 endopeptidase: AO498_15930.
Acyl-carrier protein + Malonyl-CoA <=> Malonyl-[acyl-carrier protein]. Malonyl-CoA + Acyl-carrier protein <=> CoA + Malonyl-[acyl-carrier protein] (R01626, EC 2.3.1.39). Catalysed by [acyl-carrier-protein] S-malonyltransferase: AO498_16155.
Acetyl-CoA <=> Malonyl-CoA. ATP + Acetyl-CoA + HCO3- <=> ADP + Orthophosphate + Malonyl-CoA (R00742, EC 6.4.1.2). Catalysed by acetyl-CoA carboxylase, biotin carboxylase subunit: AO498_09425; acetyl-CoA carboxylase carboxyl transferase subunit alpha: AO498_12120; acetyl-CoA carboxylase carboxyl transferase subunit beta: AO498_01620; acetyl-CoA carboxylase biotin carboxyl carrier protein: AO498_09430.
Acetaldehyde <=> Acetate. Acetaldehyde + NAD+ + H2O <=> Acetate + NADH + H+ (R00710, EC 1.2.1.3). Catalysed by aldehyde dehydrogenase (NAD+): AO498_01875.
Acetate <=> Acetyl-CoA. ATP + Acetate + CoA <=> AMP + Diphosphate + Acetyl-CoA (R00235, EC 6.2.1.1). Catalysed by acetyl-CoA synthetase: AO498_04640.
Propanoyl-CoA + Acetyl-CoA <=> 2-Methylacetoacetyl-CoA. Propanoyl-CoA + Acetyl-CoA <=> CoA + 2-Methylacetoacetyl-CoA (R00927, EC 2.3.1.16). Catalysed by acetyl-CoA acyltransferase: AO498_02775.
cis-beta-D-Glucosyl-2-hydroxycinnamate <=> cis-2-Hydroxycinnamate. cis-beta-D-Glucosyl-2-hydroxycinnamate + H2O <=> cis-2-Hydroxycinnamate + D-Glucose (R04998, EC 3.2.1.21). Catalysed by beta-glucosidase: AO498_08400, AO498_15075, AO498_15615.
Acetaldehyde <=> Acetate. Acetaldehyde + NADP+ + H2O <=> Acetate + NADPH + H+ (R00711, EC 1.2.1.-). Catalysed by aldehyde dehydrogenase: AO498_07845.
Malonyl-CoA <=> Dodecanoyl-[acyl-carrier protein]. Malonyl-CoA + Acetyl-CoA <=> Dodecanoyl-[acyl-carrier protein] (R11671). Catalysed by 3-oxoacyl-[acyl-carrier protein] reductase: AO498_02705, AO498_16415; enoyl-[acyl-carrier protein] reductase I: AO498_05780; [acyl-carrier-protein] S-malonyltransferase: AO498_16155.
L-Aspartate <=> Oxaloacetate. L-Aspartate + 2-Oxoglutarate <=> Oxaloacetate + L-Glutamate (R00355, EC 2.6.1.1). Catalysed by aspartate aminotransferase: AO498_00600.
Oxaloacetate <=> Phosphoenolpyruvate. ATP + Oxaloacetate <=> ADP + Phosphoenolpyruvate + CO2 (R00341, EC 4.1.1.49). Catalysed by phosphoenolpyruvate carboxykinase (ATP): AO498_11340.
Pyruvate <=> Phosphoenolpyruvate. ATP + Pyruvate + H2O <=> AMP + Phosphoenolpyruvate + Orthophosphate (R00199, EC 2.7.9.2). Catalysed by pyruvate, water dikinase: AO498_15725.
Pyruvate <=> Phosphoenolpyruvate. ATP + Pyruvate <=> ADP + Phosphoenolpyruvate (R00200, EC 2.7.1.40). Catalysed by pyruvate kinase: AO498_08850, AO498_13190.
Pyruvate <=> Acetyl-CoA. Pyruvate + CoA + NAD+ <=> Acetyl-CoA + CO2 + NADH + H+ (R00209, EC 1.2.1.104). Catalysed by pyruvate dehydrogenase E1 component subunit alpha: AO498_04180; pyruvate dehydrogenase E1 component subunit beta: AO498_06445; dihydrolipoyl dehydrogenase: AO498_05350, AO498_16420; pyruvate dehydrogenase E2 component (dihydrolipoyllysine-residue acetyltransferase): AO498_13355.
Sinapyl alcohol <=> Syringyl lignin (R03919, EC 1.11.1.21). Catalysed by catalase-peroxidase: AO498_09110.
3,4-Dihydroxy-L-phenylalanine <=> Dopamine. 3,4-Dihydroxy-L-phenylalanine <=> Dopamine + CO2 (R02080, EC 4.1.1.28). Catalysed by aromatic-L-amino-acid/L-tryptophan decarboxylase: AO498_03115.
Dopamine <=> 3,4-Dihydroxyphenylacetaldehyde. Dopamine + H2O + Oxygen <=> 3,4-Dihydroxyphenylacetaldehyde + Ammonia + Hydrogen peroxide (R04300, EC 1.4.3.4). Catalysed by monoamine oxidase: AO498_08955, AO498_15900.
L-Tyrosine <=> 3-(4-Hydroxyphenyl)pyruvate. L-Tyrosine + 2-Oxoglutarate <=> 3-(4-Hydroxyphenyl)pyruvate + L-Glutamate (R00734, EC 2.6.1.1, 2.6.1.9). Catalysed by aspartate aminotransferase: AO498_00600; histidinol-phosphate aminotransferase: AO498_12810, AO498_12960.
L-Tyrosine <=> Tyramine. L-Tyrosine <=> Tyramine + CO2 (R00736, EC 4.1.1.25, 4.1.1.28). Catalysed by aromatic-L-amino-acid/L-tryptophan decarboxylase: AO498_03115; tyrosine decarboxylase / aspartate 1-decarboxylase: AO498_15635.
Coniferyl alcohol <=> Guaiacyl lignin (R02596, EC 1.11.1.21). Catalysed by catalase-peroxidase: AO498_09110.
4-Coumaryl alcohol <=> p-Hydroxyphenyl lignin (R04007, EC 1.11.1.21). Catalysed by catalase-peroxidase: AO498_09110.
all-trans-Neurosporene <=> beta-Zeacarotene (R04801, EC 5.5.1.19). Catalysed by lycopene beta-cyclase: AO498_12730.
Dimethylallyl diphosphate <=> tRNA containing 6-isopentenyladenosine. Dimethylallyl diphosphate + tRNA adenine <=> Diphosphate + tRNA containing 6-isopentenyladenosine (R01122, EC 2.5.1.75). Catalysed by tRNA dimethylallyltransferase: AO498_13140.
Dimethylallyl diphosphate <=> 1-Hydroxy-2-methyl-2-butenyl 4-diphosphate. Dimethylallyl diphosphate + 2 Oxidized ferredoxin + H2O <=> 1-Hydroxy-2-methyl-2-butenyl 4-diphosphate + 2 Reduced ferredoxin + 2 H+ (R08210, EC 1.17.7.4). Catalysed by 4-hydroxy-3-methylbut-2-en-1-yl diphosphate reductase: AO498_00715, AO498_03140.
Menaquinone <=> Menaquinol. Menaquinone + H+ + NADH <=> Menaquinol + NAD+ (R02964, EC 1.6.5.2). Catalysed by NAD(P)H dehydrogenase (quinone): AO498_01145.
Phylloquinol <=> Phylloquinone. Phylloquinone + NADH + H+ <=> Phylloquinol + NAD+ (R03816, EC 1.6.5.2). Catalysed by NAD(P)H dehydrogenase (quinone): AO498_01145.
L-Valine <=> 3-Methyl-2-oxobutanoic acid. L-Valine + Pyruvate <=> 3-Methyl-2-oxobutanoic acid + L-Alanine (R01215, EC 2.6.1.66). Catalysed by alanine-synthesizing transaminase: AO498_00160.
L-Valine <=> 3-Methyl-2-oxobutanoic acid. L-Valine + H2O + NAD+ <=> 3-Methyl-2-oxobutanoic acid + Ammonia + NADH + H+ (R01434, EC 1.4.1.9). Catalysed by leucine dehydrogenase: AO498_01490.
L-Isoleucine <=> (S)-3-Methyl-2-oxopentanoic acid. L-Isoleucine + NAD+ + H2O <=> (S)-3-Methyl-2-oxopentanoic acid + Ammonia + NADH + H+ (R02196, EC 1.4.1.9). Catalysed by leucine dehydrogenase: AO498_01490.
2-Oxoglutarate <=> Succinyl-CoA. 2-Oxoglutarate + CoA + NAD+ <=> Succinyl-CoA + CO2 + NADH + H+ (R08549, EC 1.2.1.105). Catalysed by 2-oxoglutarate dehydrogenase E1 component: AO498_05340; dihydrolipoyl dehydrogenase: AO498_05350, AO498_16420; 2-oxoglutarate dehydrogenase E2 component (dihydrolipoamide succinyltransferase): AO498_05345, AO498_12870.
L-Glutamate <=> 2-Oxoglutarate. 2 L-Glutamate + NADP+ <=> L-Glutamine + 2-Oxoglutarate + NADPH + H+ (R00114, EC 1.4.1.13). Catalysed by glutamate synthase (NADPH) large chain: AO498_01935; glutamate synthase (NADPH) small chain: gltD (AO498_01940).
L-Glutamate <=> L-Glutamyl 5-phosphate. ATP + L-Glutamate <=> ADP + L-Glutamyl 5-phosphate (R00239, EC 2.7.2.11). Catalysed by glutamate 5-kinase: AO498_06010.
N-Acetyl-L-glutamate <=> N-Acetyl-L-glutamate 5-phosphate. ATP + N-Acetyl-L-glutamate <=> ADP + N-Acetyl-L-glutamate 5-phosphate (R02649, EC 2.7.2.8). Catalysed by acetylglutamate kinase: AO498_11140.
Uroporphyrinogen I <=> Coproporphyrinogen I. Uroporphyrinogen I <=> Coproporphyrinogen I + 4 CO2 (R04972, EC 4.1.1.37). Catalysed by uroporphyrinogen decarboxylase: hemE.
Protoporphyrin <=> Magnesium protoporphyrin. ATP + Protoporphyrin + Magnesium cation + H2O <=> ADP + Orthophosphate + Magnesium protoporphyrin + 2 H+ (R03877, EC 6.6.1.1). Catalysed by magnesium chelatase subunit I: AO498_03040.
Heme <=> Heme O. Heme + H2O + trans,trans-Farnesyl diphosphate <=> Heme O + Diphosphate (R07411, EC 2.5.1.141). Catalysed by heme o synthase: AO498_15250.
Heme O <=> Heme A. Heme O + H2O + 2 Acceptor <=> Heme A + 2 Reduced acceptor (R07412, EC 1.17.99.9). Catalysed by heme a synthase: AO498_15255.
3-Phospho-D-glycerate <=> 3-Phospho-D-glyceroyl phosphate. ATP + 3-Phospho-D-glycerate <=> ADP + 3-Phospho-D-glyceroyl phosphate (R01512, EC 2.7.2.3). Catalysed by phosphoglycerate kinase: pgk (AO498_16205).
3-Phospho-D-glycerate <=> 3-Phosphonooxypyruvate. 3-Phospho-D-glycerate + NAD+ <=> 3-Phosphonooxypyruvate + NADH + H+ (R01513, EC 1.1.1.95). Catalysed by D-3-phosphoglycerate dehydrogenase / 2-oxoglutarate reductase: AO498_09465, AO498_10270.
L-Serine <=> Pyruvate. L-Serine <=> Pyruvate + Ammonia (R00220, EC 4.3.1.17, 4.3.1.19). Catalysed by L-serine dehydratase: AO498_00810, AO498_09590; threonine dehydratase: AO498_03765.
O-Phospho-L-serine <=> 3-Phosphonooxypyruvate. O-Phospho-L-serine + 2-Oxoglutarate <=> 3-Phosphonooxypyruvate + L-Glutamate (R04173, EC 2.6.1.52). Catalysed by phosphoserine aminotransferase: AO498_04225.
L-Serine <=> L-Cysteine. L-Serine + Hydrogen sulfide <=> L-Cysteine + H2O (R00891, EC 4.2.1.22). Catalysed by cystathionine beta-synthase: AO498_15335.
L-Serine <=> L-Cystathionine. L-Serine + L-Homocysteine <=> L-Cystathionine + H2O (R01290, EC 4.2.1.22). Catalysed by cystathionine beta-synthase: AO498_15335.
L-Cystathionine <=> L-Cysteine. L-Cystathionine + H2O <=> L-Cysteine + Ammonia + 2-Oxobutanoate (R01001, EC 4.4.1.1). Catalysed by cystathionine gamma-lyase: AO498_06350.
L-Homocysteine <=> L-Methionine. 5-Methyltetrahydrofolate + L-Homocysteine <=> Tetrahydrofolate + L-Methionine (R00946, EC 2.1.1.13). Catalysed by 5-methyltetrahydrofolate--homocysteine methyltransferase: AO498_12180, AO498_12185.
2-(2'-Methylthio)ethylmalic acid <=> 3-(2'-Methylthio)ethylmalic acid (R08620, EC 4.2.1.170). Catalysed by 3-isopropylmalate/(R)-2-methylmalate dehydratase large subunit: AO498_16810.
2-Oxo-5-methylthiopentanoic acid <=> Homomethionine. 2-Oxo-5-methylthiopentanoic acid + L-Amino acid <=> Homomethionine + 2-Oxo acid (R08622, EC 2.6.1.-). Catalysed by branched-chain amino acid aminotransferase: AO498_06115, AO498_12295.
D-Glycerate <=> 2-Phospho-D-glycerate. D-Glycerate + ATP <=> 2-Phospho-D-glycerate + ADP (R08572, EC 2.7.1.165). Catalysed by glycerate 2-kinase: AO498_10705.
2-Phospho-D-glycerate <=> Phosphoenolpyruvate. 2-Phospho-D-glycerate <=> Phosphoenolpyruvate + H2O (R00658, EC 4.2.1.11). Catalysed by enolase 1/2/3: eno (AO498_05670).
2-Phospho-D-glycerate <=> 3-Phospho-D-glycerate (R01518, EC 5.4.2.12). Catalysed by 2,3-bisphosphoglycerate-independent phosphoglycerate mutase: AO498_03070.
Ammonia <=> L-Glutamine. L-Glutamine + H2O <=> L-Glutamate + Ammonia (R00256, EC 6.3.5.5). Catalysed by carbamoyl-phosphate synthase large subunit: AO498_04415; carbamoyl-phosphate synthase small subunit: AO498_05665.
L-Proline <=> (S)-1-Pyrroline-5-carboxylate. L-Proline + NAD+ <=> (S)-1-Pyrroline-5-carboxylate + NADH + H+ (R01248, EC 1.5.1.2). Catalysed by pyrroline-5-carboxylate reductase: AO498_10235.
L-Proline <=> (S)-1-Pyrroline-5-carboxylate. L-Proline + NADP+ <=> (S)-1-Pyrroline-5-carboxylate + NADPH + H+ (R01251, EC 1.5.1.2). Catalysed by pyrroline-5-carboxylate reductase: AO498_10235.
L-Proline <=> (S)-1-Pyrroline-5-carboxylate. L-Proline + Quinone <=> (S)-1-Pyrroline-5-carboxylate + Hydroquinone (R01253, EC 1.5.5.2). Catalysed by proline dehydrogenase: AO498_07630.
ATP + Glycerol <=> ADP + sn-Glycerol 3-phosphate (R00847, EC 2.7.1.30). Catalysed by glycerol kinase: glpK (AO498_04700).
Links 1-Acylglycerol and Glycerol. 1-Acylglycerol + H2O <=> Glycerol + Fatty acid (R01351, EC 3.1.1.23). Catalysed by acylglycerol lipase: AO498_13505.
Links D-Glyceraldehyde and D-Glycerate. D-Glyceraldehyde + NAD+ + H2O <=> D-Glycerate + NADH + H+ (R01752, EC 1.2.1.3). Catalysed by aldehyde dehydrogenase (NAD+): AO498_01875.
CDP-diacylglycerol <=> Phosphatidylserine. CDP-diacylglycerol + L-Serine <=> CMP + Phosphatidylserine (R01800, EC 2.7.8.8). Catalysed by CDP-diacylglycerol---serine O-phosphatidyltransferase: AO498_14720.
Phosphatidylserine <=> Phosphatidylethanolamine. Phosphatidylserine <=> Phosphatidylethanolamine + CO2 (R02055, EC 4.1.1.65). Catalysed by phosphatidylserine decarboxylase: AO498_05285.
Phosphatidate <=> CDP-diacylglycerol. CTP + Phosphatidate <=> Diphosphate + CDP-diacylglycerol (R01799, EC 2.7.7.41). Catalysed by phosphatidate cytidylyltransferase: AO498_05275.
Phosphatidate <=> 1-Acyl-sn-glycerol 3-phosphate. Phosphatidate + CoA <=> 1-Acyl-sn-glycerol 3-phosphate + Acyl-CoA (R02241, EC 2.3.1.51). Catalysed by 1-acyl-sn-glycerol-3-phosphate acyltransferase: AO498_11065, AO498_12270, AO498_15325.
1,2-Diacyl-sn-glycerol <=> Phosphatidate. ATP + 1,2-Diacyl-sn-glycerol <=> ADP + Phosphatidate (R02240, EC 2.7.1.107). Catalysed by diacylglycerol kinase (ATP): AO498_09655.
ADP <=> ATP. ATP + NDP <=> ADP + Nucleoside triphosphate (R00331, EC 2.7.4.6). Catalysed by nucleoside-diphosphate kinase: AO498_02080.
L-Ornithine <=> L-Glutamate 5-semialdehyde. L-Ornithine + 2-Oxoglutarate <=> L-Glutamate 5-semialdehyde + L-Glutamate (R00667, EC 2.6.1.13). Catalysed by ornithine--oxo-acid transaminase: rocD (AO498_16570).
L-Glutamate 5-semialdehyde <=> L-Glutamyl 5-phosphate. L-Glutamate 5-semialdehyde + Orthophosphate + NADP+ <=> L-Glutamyl 5-phosphate + NADPH + H+ (R03313, EC 1.2.1.41). Catalysed by glutamate-5-semialdehyde dehydrogenase: AO498_06005.
N-Acetyl-L-glutamate 5-semialdehyde <=> N-Acetyl-L-glutamate 5-phosphate. N-Acetyl-L-glutamate 5-semialdehyde + Orthophosphate + NADP+ <=> N-Acetyl-L-glutamate 5-phosphate + NADPH + H+ (R03443, EC 1.2.1.38). Catalysed by N-acetyl-gamma-glutamyl-phosphate reductase: AO498_11155.
